One subsystem of B_producta (DriesClose/Validation-PaRMMoSaHN), a genome-scale metabolic model of an organism or community that the file does not name: 9 reactions and 4 genes.

1. 4-hydroxybenzaldehyde:NAD+ oxidoreductase, EC 1.2.1.64
   H2O + NAD + p-Hydroxybenzaldehyde <=> 2 H+ + NADH + 4-Hydroxybenzoate  (cytosol)
   Genes: OCPOBL_13455

2. Benzaldehyde:NAD+ oxidoreductase, EC 1.2.1.29
   H2O + NAD + Benzaldehyde <=> 2 H+ + NADH + Benzoate  (cytosol)
   Genes: OCPOBL_13455

3. cyclohexanol:NAD+ oxidoreductase, EC 1.1.1.245
   H+ + NADH + Cyclohexanone <=> NAD + Hexalin  (cytosol)
   Genes: OCPOBL_03325

4. Phenylethylalcohol:NAD+ oxidoreductase, EC 1.1.1.1
   NAD + 2-phenylethanol <=> H+ + NADH + alpha-Tolualdehyde  (cytosol)
   Genes: OCPOBL_15640

5. 4-Hydroxyphenylethanol:NAD+ oxidoreductase, EC 1.1.1.1
   NAD + Tyrosol <=> H+ + NADH + 4-Hydroxyphenylacetaldehyde  (cytosol)
   Genes: OCPOBL_15640

6. p-Methylbenzaldehyde:NADP+ oxidoreductase, EC 1.2.1.7
   H2O + NADP + p-Tolualdehyde <=> 2 H+ + NADPH + Toluate  (cytosol)
   Genes: OCPOBL_10960 or OCPOBL_13455

7. rxn03934, EC 1.2.1.7
   H2O + NADP + o-Tolualdehyde <=> 2 H+ + NADPH + o-Toluate  (cytosol)
   Genes: OCPOBL_10960 or OCPOBL_13455

8. rxn03935, EC 1.2.1.7
   H2O + NADP + m-Tolualdehyde <=> 2 H+ + NADPH + m-toluate  (cytosol)
   Genes: OCPOBL_10960 or OCPOBL_13455

9. 3-hydroxybenzaldehyde:NAD+ oxidoreductase, EC 1.2.1.64
   H2O + NAD + 3-Hydroxybenzaldehyde <=> 2 H+ + NADH + 3-Hydroxybenzoate  (cytosol)
   Genes: OCPOBL_13455

Genes: OCPOBL_13455, OCPOBL_03325, OCPOBL_15640, OCPOBL_10960

Subsystem: salicin biosynthesis